Glutathione metabolism in Lactiplantibacillus plantarum DOMLa
Subsystem of Lactobacillus plantarum DOMLa (Tjmoutinho/Lactobacillus), a genome-scale metabolic model of Lactiplantibacillus plantarum DOMLa. It holds 5 reactions and 5 genes.
The model file names no subsystems; reactions are grouped by the subsystem or pathway that their identifiers have in BiGG, VMH, KEGG or MetaCyc, so a group may be only a fragment of its pathway.

reaction | equation | compartment | EC | gene rule | PMID
rxn00650_c: L-cysteinylglycine dipeptidase | H2O + Cys-Gly <-> Glycine + L-Cysteine | cytosol | 3.4.11.1, 3.4.11.2, 3.4.11.23 | 1300221_._4_._peg_._236 or 1300221_._4_._peg_._1387 | -
rxn00351_c: gamma-L-Glutamyl-L-cysteine:glycine ligase (ADP-forming) | ATP + Glycine + gamma-Glutamylcysteine -> ADP + Phosphate + GSH + H+ | cytosol | 6.3.2.3 | 1300221_._4_._peg_._2017 | -
rxn00205_c: Glutathione:hydrogen-peroxide oxidoreductase | H2O2 + 2 GSH -> 2 H2O + Oxidized glutathione | cytosol | 1.11.1.9 | 1300221_._4_._peg_._211 or 1300221_._4_._peg_._211 | -
rxn06060_c: Thiosulfate:thiol sulfurtransferase | 2 GSH + H2S2O3 <-> H+ + Sulfite + Oxidized glutathione + H2S | cytosol | 2.8.1.3 | 1300221_._4_._peg_._1895 | -
rxn00646_c: L-Glutamate:L-cysteine gamma-ligase (ADP-forming) | ATP + L-Glutamate + L-Cysteine -> ADP + Phosphate + H+ + gamma-Glutamylcysteine | cytosol | 6.3.2.2 | 1300221_._4_._peg_._2017 | -

Genes: 1300221_._4_._peg_._2017, 1300221_._4_._peg_._236, 1300221_._4_._peg_._1387, 1300221_._4_._peg_._211, 1300221_._4_._peg_._1895